glycogen degradation II in an organism or community that the file does not name
Subsystem of MAGs_co_8030 (ParkinsonLab/ChickenGIT_modeling), a genome-scale metabolic model of an organism or community that the file does not name. It holds 5 reactions and 1 gene.

reaction | equation | compartment | EC | gene rule | PMID
rxn00704_c0: alpha-D-Glucose 1-phosphate 1,6-phosphomutase | Glucose-1-phosphate <-> D-glucose-6-phosphate | cytosol | 5.4.2.2, 2.7.5.1 | MAGs_co_8030_fna5_6512_5205 | -
rxn00778_c0: D-Ribose 1,5-phosphomutase | Ribose 1-phosphate <-> ribose-5-phosphate | cytosol | 5.4.2.2, 2.7.5.1 | MAGs_co_8030_fna5_6512_5205 | -
rxn02379_c0: alpha-D-Hexose 1-phosphate 1,6-phosphomutase | alpha-D-Hexose 1-phosphate <-> alpha-D-Hexose 6-phosphate | cytosol | 5.4.2.2, 2.7.5.1 | MAGs_co_8030_fna5_6512_5205 | -
rxn12204_c0: alpha-D-glucose 1,6-phosphomutase | Glucose-1-phosphate <-> beta-D-Glucose 6-phosphate | cytosol | 5.4.2.2, 2.7.5.1 | MAGs_co_8030_fna5_6512_5205 | -
rxn15115_c0: D-Ribose 1,5-phosphomutase | Ribose 1-phosphate <-> alpha-D-Ribose 5-phosphate | cytosol | 5.4.2.2, 2.7.5.1 | MAGs_co_8030_fna5_6512_5205 | -